One carbon pool by folate in Shigella sonnei Ss046
Subsystem of Shigella_3 (cgj-tang/MAMBO_MCMC_run), a genome-scale metabolic model of Shigella sonnei Ss046. It holds 10 reactions and 7 genes.
The model file names no subsystems; reactions are grouped by the subsystem or pathway that their identifiers have in BiGG, VMH, KEGG or MetaCyc, so a group may be only a fragment of its pathway.

- NADP + 5-Methyltetrahydrofolate ⇌ NADPH + H+ + 5-10-Methylenetetrahydrofolate in the cytosol_0. 5-methyltetrahydrofolate:NADP+ oxidoreductase (EC 1.5.1.20), encoded by fig|300269.12.peg.4887.
- NADP + 5-10-Methylenetetrahydrofolate ⇌ NADPH + 5-10-Methenyltetrahydrofolate in the cytosol_0. 5,10-methylenetetrahydrofolate:NADP+ oxidoreductase (EC 1.5.1.5), encoded by (fig|300269.12.peg.561) and (fig|300269.12.peg.561).
- H2O + 5-10-Methenyltetrahydrofolate ⇌ H+ + 10-Formyltetrahydrofolate in the cytosol_0. 5,10-Methenyltetrahydrofolate 5-hydrolase(decyclizing) (EC 3.5.4.9), encoded by (fig|300269.12.peg.561) and (fig|300269.12.peg.561).
- 2 H+ + Tetrahydrofolate + N-Formyl-GAR ⇌ H2O + 5-10-Methenyltetrahydrofolate + GAR in the cytosol_0. rxn03005 (EC 2.1.2.2), encoded by fig|300269.12.peg.3097.
- H2O + 5-10-Methenyltetrahydrofolate ⇌ H+ + 5-Formyltetrahydrofolate in the cytosol_0. S Aminomethyldihydrolipoylprotein 6S tetrahydrofolate aminomethyltransferase ammonia forming (EC 2.1.2.10), encoded by fig|300269.12.peg.3097.
- L-Glutamate + 5-Formyltetrahydrofolate ⇌ H+ + Tetrahydrofolate + N-Formyl-L-glutamate in the cytosol_0. 5-Formyltetrahydrofolate:L-glutamate N-formiminotransferase (EC 2.1.2.5), encoded by fig|300269.12.peg.4060.
- NADP + Tetrahydrofolate ⇌ NADPH + H+ + Dihydrofolate in the cytosol_0. 5,6,7,8-Tetrahydrofolate:NADP+ oxidoreductase (EC 1.5.1.3), encoded by (fig|300269.12.peg.1851) or (fig|300269.12.peg.70).
- NADP + Dihydrofolate ⇌ NADPH + H+ + Folate in the cytosol_0. Dihydrofolate:NADP+ oxidoreductase (EC 1.5.1.3), encoded by (fig|300269.12.peg.1851) or (fig|300269.12.peg.70).
- ATP + 5-Formyltetrahydrofolate → ADP + Phosphate + 5-10-Methenyltetrahydrofolate in the cytosol_0. 5-Formyltetrahydrofolate cyclo-ligase (ADP-forming) (EC 6.3.3.2), encoded by fig|300269.12.peg.3644.
- NAD + 5-Methyltetrahydrofolate ⇌ NADH + H+ + 5-10-Methylenetetrahydrofolate in the cytosol_0. 5-methyltetrahydrofolate:NAD+ oxidoreductase (EC 1.5.1.20), encoded by fig|300269.12.peg.4887.